Generated by homology with MetaCyc database (JunGeng/Microbiota-D3): pyrimidine deoxyribonucleotides biosynthesis from CTP
Organism: Anaerobutyricum hallii DSM 3353
5 reactions and 4 genes.

1. deoxycytidylate deaminase;dCMP deaminase (DCMP-DEAMINASE-RXN), EC 3.5.4.12
   dCMP + H+ + H2O -> ammonium + dUMP  (system)
   Genes: KDJ91_RS06910

2. dTMP synthase;thymidylate synthase;5,10-methylenetetrahydrofolate:dUMP C-methyltransferase (THYMIDYLATESYN-RXN), EC 2.1.1.45
   dUMP + (-)CH2H4folate -> DIHYDROFOLATE-GLU-N + dTMP  (system)
   Genes: thyA

3. thymidylate kinase;dTMP kinase (DTMPKI-RXN), EC 2.7.4.12, 2.7.4.13, 2.7.4.9
   ATP + dTMP -> ADP + dTDP  (system)
   Genes: WP_005344553.1

4. dTDP kinase (DTDPKIN-RXN), EC 2.7.4.6
   ATP + dTDP -> ADP + dTTP  (system)
   Genes: KDJ91_RS03105

5. dCDP kinase (DCDPKIN-RXN), EC 2.7.4.6
   ATP + dCDP -> ADP + dCTP  (system)
   Genes: KDJ91_RS03105

Genes: WP_005344553.1, KDJ91_RS03105, KDJ91_RS06910, thyA